One subsystem of v4.1.2 (JBiaggi/GECKO), a genome-scale metabolic model of Yarrowia lipolytica: 61 reactions and 24 genes.

reaction | equation | compartment | EC | gene rule | PMID
acetyl-CoA C-acetyltransferase | 2.24761e-06 prot_Q6CFB6 + 2 acetyl-CoA → acetoacetyl-CoA + CoA | cytoplasm | 2.3.1.9 | YALI0B08536g | -
acetyl-CoA C-acetyltransferase | 2.29761e-06 prot_Q6L8K7 + 2 acetyl-CoA → acetoacetyl-CoA + CoA | cytoplasm | 2.3.1.9 | YALI0E11099g | -
acetyl-CoA C-acetyltransferase | 2.24761e-06 prot_Q6CFB6 [cytoplasm] + 2 acetyl-CoA [mitochondrion] → acetoacetyl-CoA [mitochondrion] + CoA [mitochondrion] | several | 2.3.1.9 | YALI0B08536g | -
acetyl-CoA C-acetyltransferase | 2.29761e-06 prot_Q6L8K7 [cytoplasm] + 2 acetyl-CoA [mitochondrion] → acetoacetyl-CoA [mitochondrion] + CoA [mitochondrion] | several | 2.3.1.9 | YALI0E11099g | -
aldehyde dehydrogenase (acetylaldehyde, NAD) | 0.0616875 prot_Q6CD79 [cytoplasm] + acetaldehyde [mitochondrion] + H2O [mitochondrion] + NAD [mitochondrion] → acetate [mitochondrion] + 2 H+ [mitochondrion] + NADH [mitochondrion] | several | 1.2.1.5 | YALI0C03025g | 15256563
aldehyde dehydrogenase (acetylaldehyde, NAD) | 0.0615799 prot_Q6C9V7 [cytoplasm] + acetaldehyde [mitochondrion] + H2O [mitochondrion] + NAD [mitochondrion] → acetate [mitochondrion] + 2 H+ [mitochondrion] + NADH [mitochondrion] | several | 1.2.1.5 | YALI0D07942g | 15256563
aldehyde dehydrogenase (acetylaldehyde, NAD) | 0.0654201 prot_Q6C7J6 [cytoplasm] + acetaldehyde [mitochondrion] + H2O [mitochondrion] + NAD [mitochondrion] → acetate [mitochondrion] + 2 H+ [mitochondrion] + NADH [mitochondrion] | several | 1.2.1.5 | YALI0E00264g | 15256563
aldehyde dehydrogenase (acetylaldehyde, NAD) | 0.0649028 prot_Q6C2W9 [cytoplasm] + acetaldehyde [mitochondrion] + H2O [mitochondrion] + NAD [mitochondrion] → acetate [mitochondrion] + 2 H+ [mitochondrion] + NADH [mitochondrion] | several | 1.2.1.5 | YALI0F04444g | 15256563
aldehyde dehydrogenase (acetylaldehyde, NADP) | 0.0616875 prot_Q6CD79 [cytoplasm] + acetaldehyde [mitochondrion] + H2O [mitochondrion] + NADP(+) [mitochondrion] → acetate [mitochondrion] + 2 H+ [mitochondrion] + NADPH [mitochondrion] | several | 1.2.1.5 | YALI0C03025g | 15256563
aldehyde dehydrogenase (acetylaldehyde, NADP) | 0.0615799 prot_Q6C9V7 [cytoplasm] + acetaldehyde [mitochondrion] + H2O [mitochondrion] + NADP(+) [mitochondrion] → acetate [mitochondrion] + 2 H+ [mitochondrion] + NADPH [mitochondrion] | several | 1.2.1.5 | YALI0D07942g | 15256563
aldehyde dehydrogenase (acetylaldehyde, NADP) | 0.0654201 prot_Q6C7J6 [cytoplasm] + acetaldehyde [mitochondrion] + H2O [mitochondrion] + NADP(+) [mitochondrion] → acetate [mitochondrion] + 2 H+ [mitochondrion] + NADPH [mitochondrion] | several | 1.2.1.5 | YALI0E00264g | 15256563
aldehyde dehydrogenase (acetylaldehyde, NADP) | 0.0649028 prot_Q6C2W9 [cytoplasm] + acetaldehyde [mitochondrion] + H2O [mitochondrion] + NADP(+) [mitochondrion] → acetate [mitochondrion] + 2 H+ [mitochondrion] + NADPH [mitochondrion] | several | 1.2.1.5 | YALI0F04444g | 15256563
aldehyde dehydrogenase (indole-3-acetaldehyde, NAD) | 0.0616875 prot_Q6CD79 [cytoplasm] + H2O [mitochondrion] + indol-3-ylacetaldehyde [mitochondrion] + NAD [mitochondrion] → 2 H+ [mitochondrion] + indole-3-acetate [mitochondrion] + NADH [mitochondrion] | several | 1.2.1.5 | YALI0C03025g | -
aldehyde dehydrogenase (indole-3-acetaldehyde, NAD) | 0.0615799 prot_Q6C9V7 [cytoplasm] + H2O [mitochondrion] + indol-3-ylacetaldehyde [mitochondrion] + NAD [mitochondrion] → 2 H+ [mitochondrion] + indole-3-acetate [mitochondrion] + NADH [mitochondrion] | several | 1.2.1.5 | YALI0D07942g | -
aldehyde dehydrogenase (indole-3-acetaldehyde, NAD) | 0.0654201 prot_Q6C7J6 [cytoplasm] + H2O [mitochondrion] + indol-3-ylacetaldehyde [mitochondrion] + NAD [mitochondrion] → 2 H+ [mitochondrion] + indole-3-acetate [mitochondrion] + NADH [mitochondrion] | several | 1.2.1.5 | YALI0E00264g | -
aldehyde dehydrogenase (indole-3-acetaldehyde, NAD) | 0.0649028 prot_Q6C2W9 [cytoplasm] + H2O [mitochondrion] + indol-3-ylacetaldehyde [mitochondrion] + NAD [mitochondrion] → 2 H+ [mitochondrion] + indole-3-acetate [mitochondrion] + NADH [mitochondrion] | several | 1.2.1.5 | YALI0F04444g | -
aldehyde dehydrogenase (indole-3-acetaldehyde, NADP) | 0.0616875 prot_Q6CD79 [cytoplasm] + H2O [mitochondrion] + indol-3-ylacetaldehyde [mitochondrion] + NADP(+) [mitochondrion] → 2 H+ [mitochondrion] + indole-3-acetate [mitochondrion] + NADPH [mitochondrion] | several | 1.2.1.5 | YALI0C03025g | 9675847
aldehyde dehydrogenase (indole-3-acetaldehyde, NADP) | 0.0615799 prot_Q6C9V7 [cytoplasm] + H2O [mitochondrion] + indol-3-ylacetaldehyde [mitochondrion] + NADP(+) [mitochondrion] → 2 H+ [mitochondrion] + indole-3-acetate [mitochondrion] + NADPH [mitochondrion] | several | 1.2.1.5 | YALI0D07942g | 9675847
aldehyde dehydrogenase (indole-3-acetaldehyde, NADP) | 0.0654201 prot_Q6C7J6 [cytoplasm] + H2O [mitochondrion] + indol-3-ylacetaldehyde [mitochondrion] + NADP(+) [mitochondrion] → 2 H+ [mitochondrion] + indole-3-acetate [mitochondrion] + NADPH [mitochondrion] | several | 1.2.1.5 | YALI0E00264g | 9675847
aldehyde dehydrogenase (indole-3-acetaldehyde, NADP) | 0.0649028 prot_Q6C2W9 [cytoplasm] + H2O [mitochondrion] + indol-3-ylacetaldehyde [mitochondrion] + NADP(+) [mitochondrion] → 2 H+ [mitochondrion] + indole-3-acetate [mitochondrion] + NADPH [mitochondrion] | several | 1.2.1.5 | YALI0F04444g | 9675847
Aminobutyraldehyde dehydrogenase | 0.0616875 prot_Q6CD79 [cytoplasm] + 4-aminobutanal [mitochondrion] + H2O [mitochondrion] + NAD [mitochondrion] → gamma-aminobutyrate [mitochondrion] + 2 H+ [mitochondrion] + NADH [mitochondrion] | several | 1.2.1.5 | YALI0C03025g | -
Aminobutyraldehyde dehydrogenase | 0.0615799 prot_Q6C9V7 [cytoplasm] + 4-aminobutanal [mitochondrion] + H2O [mitochondrion] + NAD [mitochondrion] → gamma-aminobutyrate [mitochondrion] + 2 H+ [mitochondrion] + NADH [mitochondrion] | several | 1.2.1.5 | YALI0D07942g | -
Aminobutyraldehyde dehydrogenase | 0.0654201 prot_Q6C7J6 [cytoplasm] + 4-aminobutanal [mitochondrion] + H2O [mitochondrion] + NAD [mitochondrion] → gamma-aminobutyrate [mitochondrion] + 2 H+ [mitochondrion] + NADH [mitochondrion] | several | 1.2.1.5 | YALI0E00264g | -
Aminobutyraldehyde dehydrogenase | 0.0649028 prot_Q6C2W9 [cytoplasm] + 4-aminobutanal [mitochondrion] + H2O [mitochondrion] + NAD [mitochondrion] → gamma-aminobutyrate [mitochondrion] + 2 H+ [mitochondrion] + NADH [mitochondrion] | several | 1.2.1.5 | YALI0F04444g | -
catalase | 1.97438e-05 prot_Q6C3J7 + 2 hydrogen peroxide → 2 H2O + oxygen | cytoplasm | 1.11.1.6 | YALI0E34265g | 3536508
catalase | 1.95729e-05 prot_Q6C3H7 + 2 hydrogen peroxide → 2 H2O + oxygen | cytoplasm | 1.11.1.6 | YALI0E34749g | 3536508
catalase | 1.82422e-05 prot_Q6BZT7 + 2 hydrogen peroxide → 2 H2O + oxygen | cytoplasm | 1.11.1.6 | YALI0F30987g | 3536508
catalase | 1.97438e-05 prot_Q6C3J7 [cytoplasm] + 2 hydrogen peroxide [peroxisome] → 2 H2O [peroxisome] + oxygen [peroxisome] | several | 1.11.1.6 | YALI0E34265g | 9931255
catalase | 1.95729e-05 prot_Q6C3H7 [cytoplasm] + 2 hydrogen peroxide [peroxisome] → 2 H2O [peroxisome] + oxygen [peroxisome] | several | 1.11.1.6 | YALI0E34749g | 9931255
catalase | 1.82422e-05 prot_Q6BZT7 [cytoplasm] + 2 hydrogen peroxide [peroxisome] → 2 H2O [peroxisome] + oxygen [peroxisome] | several | 1.11.1.6 | YALI0F30987g | 9931255
L-tryptophan:oxygen 2,3-oxidoreductase (decyclizing) | 1.35766 prot_Q6C0A4 + L-tryptophan + oxygen → N-formyl-L-kynurenine | cytoplasm | 1.13.11.52 | YALI0F26455g | 12062417
N-formyl-L-kynurenine amidohydrolase | 0.344718 prot_Q6CCT4 + H2O + N-formyl-L-kynurenine → formate + H+ + L-kynurenine | cytoplasm | 3.5.1.9 | YALI0C06732g | 18205391
kynureninase | 0.840469 prot_Q6CDM0 + H2O + L-kynurenine → anthranilate + H+ + L-alanine | cytoplasm | 3.7.1.3 | YALI0B22902g | 12062417
kynurenine aminotransferase (reversible) | 0.00883712 prot_Q6C490 + L-alanine + kynurenic acid → L-kynurenine + pyruvate | cytoplasm | 2.6.1.7 | YALI0E28787g | 18205391
kynurenine 3-monooxygenase | 7.16845 prot_Q6C9M8 + H+ + L-kynurenine + NADPH + oxygen → 3-hydroxy-L-kynurenine + H2O + NADP(+) | cytoplasm | 1.14.13.9 | YALI0D09867g | 12062417
3-hydroxy-L-kynurenine hydrolase | 3.84214 prot_Q6CDM0 + 3-hydroxy-L-kynurenine + H2O → 3-hydroxyanthranilate + L-alanine | cytoplasm | 3.7.1.3 | YALI0B22902g | -
3-hydroxyanthranilate 3,4-dioxygenase | 0.217222 prot_Q6CFX1 + 3-hydroxyanthranilate + oxygen → 2-amino-3-carboxymuconate-6-semialdehyde + H+ | cytoplasm | 1.13.11.6 | YALI0B02852g | 9539135
aldehyde dehydrogenase (acetaldehyde, NADP) | 0.0616875 prot_Q6CD79 + acetaldehyde + H2O + NADP(+) → acetate + 2 H+ + NADPH | cytoplasm | 1.2.1.4 | YALI0C03025g | 15256563
aldehyde dehydrogenase (acetaldehyde, NADP) | 0.0615799 prot_Q6C9V7 + acetaldehyde + H2O + NADP(+) → acetate + 2 H+ + NADPH | cytoplasm | 1.2.1.4 | YALI0D07942g | 15256563
aldehyde dehydrogenase (acetaldehyde, NADP) | 0.0654201 prot_Q6C7J6 + acetaldehyde + H2O + NADP(+) → acetate + 2 H+ + NADPH | cytoplasm | 1.2.1.4 | YALI0E00264g | 15256563
aldehyde dehydrogenase (acetaldehyde, NADP) | 0.0649028 prot_Q6C2W9 + acetaldehyde + H2O + NADP(+) → acetate + 2 H+ + NADPH | cytoplasm | 1.2.1.4 | YALI0F04444g | 15256563
aldehyde dehydrogenase (indole-3-acetaldehyde, NADP) | 0.0616875 prot_Q6CD79 + H2O + indol-3-ylacetaldehyde + NADP(+) → 2 H+ + indole-3-acetate + NADPH | cytoplasm | 1.2.1.4 | YALI0C03025g | -
aldehyde dehydrogenase (indole-3-acetaldehyde, NADP) | 0.0615799 prot_Q6C9V7 + H2O + indol-3-ylacetaldehyde + NADP(+) → 2 H+ + indole-3-acetate + NADPH | cytoplasm | 1.2.1.4 | YALI0D07942g | -
aldehyde dehydrogenase (indole-3-acetaldehyde, NADP) | 0.0654201 prot_Q6C7J6 + H2O + indol-3-ylacetaldehyde + NADP(+) → 2 H+ + indole-3-acetate + NADPH | cytoplasm | 1.2.1.4 | YALI0E00264g | -
aldehyde dehydrogenase (indole-3-acetaldehyde, NADP) | 0.0649028 prot_Q6C2W9 + H2O + indol-3-ylacetaldehyde + NADP(+) → 2 H+ + indole-3-acetate + NADPH | cytoplasm | 1.2.1.4 | YALI0F04444g | -
kynurenine aminotransferase | 0.0677073 prot_Q6C490 + L-kynurenine + pyruvate → L-alanine + kynurenic acid | cytoplasm | 2.6.1.7 | YALI0E28787g | 18205391
N-formyl-L-kynurenine amidohydrolase | 0.0474103 prot_Q6C748 + H2O + N-formyl-L-kynurenine → formate + H+ + L-kynurenine | cytoplasm | 3.5.1.9 | YALI0E03806g | 18205391
2-aminoadipate transaminase | 1.52036 prot_Q6C6L9 + 2-oxoadipic acid + L-glutamate → 2-oxoglutarate + L-2-aminoadipate | cytoplasm | 2.6.1.39, 2.6.1.57, 2.6.1.7 | YALI0E08360g | 10714900, 19342587
2-aminoadipate transaminase (reversible) | 1.73809 prot_Q6C6L9 + 2-oxoglutarate + L-2-aminoadipate → 2-oxoadipic acid + L-glutamate | cytoplasm | 2.6.1.39, 2.6.1.57, 2.6.1.7 | YALI0E08360g | 10714900, 19342587
2-aminoadipate transaminase | 0.0739788 prot_Q6C551 + 2-oxoadipic acid + L-glutamate → 2-oxoglutarate + L-2-aminoadipate | cytoplasm | 2.6.1.39, 2.6.1.57, 2.6.1.7 | YALI0E20977g | 10714900, 19342587
2-aminoadipate transaminase (reversible) | 0.027448 prot_Q6C551 + 2-oxoglutarate + L-2-aminoadipate → 2-oxoadipic acid + L-glutamate | cytoplasm | 2.6.1.39, 2.6.1.57, 2.6.1.7 | YALI0E20977g | 10714900, 19342587
2-aminoadipate transaminase | 0.00883712 prot_Q6C490 + 2-oxoadipic acid + L-glutamate → 2-oxoglutarate + L-2-aminoadipate | cytoplasm | 2.6.1.39, 2.6.1.57, 2.6.1.7 | YALI0E28787g | 10714900, 19342587
2-aminoadipate transaminase (reversible) | 1.77434 prot_Q6C490 + 2-oxoglutarate + L-2-aminoadipate → 2-oxoadipic acid + L-glutamate | cytoplasm | 2.6.1.39, 2.6.1.57, 2.6.1.7 | YALI0E28787g | 10714900, 19342587
phenylalanine transaminase (reversible) | 0.0739788 prot_Q6C551 + keto-phenylpyruvate + L-glutamate → 2-oxoglutarate + L-phenylalanine | cytoplasm | 2.6.1.39, 2.6.1.57 | YALI0E20977g | 9491082, 9491083
phenylalanine transaminase | 0.0129463 prot_Q6C551 + 2-oxoglutarate + L-phenylalanine → keto-phenylpyruvate + L-glutamate | cytoplasm | 2.6.1.39, 2.6.1.57 | YALI0E20977g | 9491082, 9491083
tyrosine transaminase | 0.0739788 prot_Q6C551 + 3-(4-hydroxyphenyl)pyruvate + L-glutamate → 2-oxoglutarate + L-tyrosine | cytoplasm | 2.6.1.39, 2.6.1.57 | YALI0E20977g | 9491082, 9491083
tryptophan transaminase | 0.027448 prot_Q6C551 + 2-oxoglutarate + L-tryptophan → indole-3-pyruvate + L-glutamate | cytoplasm | 2.6.1.39, 2.6.1.57 | YALI0E20977g | 9491082, 9491083
tyrosine transaminase (reversible) | 0.0269715 prot_Q6C551 + 2-oxoglutarate + L-tyrosine → 3-(4-hydroxyphenyl)pyruvate + L-glutamate | cytoplasm | 2.6.1.39, 2.6.1.57 | YALI0E20977g | 9491082, 9491083
glycine-cleavage complex (lipoamide) | 0.0135923 prot_Q6C340 [cytoplasm] + 0.00588184 prot_Q6C7J7 [cytoplasm] + 0.0164022 prot_Q6C8C6 [cytoplasm] + 0.0335583 prot_Q6CHE0 [cytoplasm] + dihydrolipoamide [mitochondrion] + NAD [mitochondrion] → H+ [mitochondrion] + lipoamide [mitochondrion] + NADH [mitochondrion] | several | 1.2.4.2, 1.4.4.2, 1.8.1.4, 2.1.2.10, 2.3.1.61 | YALI0E00242g and YALI0F02849g and YALI0D20768g and YALI0A09856g | -
oxoglutarate dehydrogenase (lipoamide) | 0.0486757 prot_Q6C3M8 [cytoplasm] + 0.0208967 prot_Q6C5L8 [cytoplasm] + 0.0227204 prot_Q6C8C6 [cytoplasm] + 2-oxoglutarate [mitochondrion] + H+ [mitochondrion] + lipoamide [mitochondrion] → CO2 [mitochondrion] + S(8)-succinyldihydrolipoamide [mitochondrion] | several | 1.2.4.2, 1.8.1.4, 2.3.1.61 | YALI0E16929g and YALI0D20768g and YALI0E33517g | 10224250
oxoglutarate dehydrogenase (dihydrolipoamide S-succinyltransferase) | 0.0351397 prot_Q6C3M8 [cytoplasm] + 0.0150856 prot_Q6C5L8 [cytoplasm] + 0.0164022 prot_Q6C8C6 [cytoplasm] + CoA [mitochondrion] + S(8)-succinyldihydrolipoamide [mitochondrion] → dihydrolipoamide [mitochondrion] + succinyl-CoA [mitochondrion] | several | 1.2.4.2, 1.8.1.4, 2.3.1.61 | YALI0E16929g and YALI0D20768g and YALI0E33517g | 2178788

Genes: YALI0E08360g, YALI0E20977g, YALI0E28787g, YALI0B22902g, YALI0B02852g, YALI0B08536g, YALI0E11099g, YALI0C03025g, YALI0D07942g, YALI0E00264g, YALI0F04444g, YALI0E34265g, YALI0E34749g, YALI0F30987g, YALI0E00242g, YALI0F02849g, YALI0D20768g, YALI0A09856g, YALI0D09867g, YALI0F26455g, YALI0C06732g, YALI0E03806g, YALI0E16929g, YALI0E33517g

Subsystem: Tryptophan metabolism